AGORA2 Escherichia coli P0302308 5: Sulfur metabolism
Organism: Escherichia coli P0302308 5
8 reactions and 10 genes.

1. Adenosine phosphosulfate reductase (Menaquinol), EC 1.8.4.8
   Menaquinol 8 + Phosphoadenosine phosphosulfate → 2 H+ + Menaquinone 8 + adenosine 3,5-bismonophosphate(4-) + Sulfite  (cytosol)
   Genes: 1116157.3.3328_12.peg

2. sulfite reductase (NADPH2), EC 1.8.1.2
   5 H+ + 3 NADPH + Sulfite → 3 H2O + Hydrogen sulfide + 3 NADP+  (cytosol)
   Genes: 1116157.3.3329_14.peg or 1116157.3.3330_15.peg

3. Thiosulfate Sulfurtransferase, EC 2.8.1.1
   hydrogen cyanide + thiosulfate(2-) ⇌ H+ + Sulfite + thiocyanate  (cytosol)
   Genes: ECP03023085_RS20520

4. Sulfate adenyltransferase, EC 2.7.7.4
   ATP + GTP + H2O + sulfate → 5-adenylyl sulfate(2-) + GDP + phosphate + Diphosphate  (cytosol)
   Genes: ECP03023085_RS16795 and ECP03023085_RS16800

5. Taurine dioxygenase, EC 1.14.11.17
   2-Oxoglutarate + O2 + Taurine → Aminoacetaldehyde + CO2 + H+ + Sulfite + Succinate  (cytosol)
   Genes: ECP03023085_RS03650

6. FMN-dependent monooxygenase taurine
   Reduced FMN + O2 + Taurine → Aminoacetaldehyde + FMN + H2O + H+ + Sulfite  (cytosol)
   Genes: ECP03023085_RS07095

7. AMP,sulfite:thioredoxin-disulfide oxidoreductase(adenosine-5-phosphosulfate-forming), EC 1.8.4.10
   H2O + Phosphoadenosine phosphosulfate + Reduced thioredoxin → AMP + 2 H+ + phosphate + Sulfite + Oxidized thioredoxin  (cytosol)
   Genes: ECP03023085_RS16855 and unknown gene

8. Thioredoxin reductase (EC 1.8.1.9)
   H+ + NADPH + Oxidized thioredoxin ⇌ NADP+ + Reduced thioredoxin  (cytosol)
   Genes: ECP03023085_RS06715

Genes: 1116157.3.3328_12.peg, ECP03023085_RS16855, ECP03023085_RS16795, ECP03023085_RS16800, 1116157.3.3329_14.peg, 1116157.3.3330_15.peg, ECP03023085_RS03650, ECP03023085_RS07095, ECP03023085_RS20520, ECP03023085_RS06715